One subsystem of AGORA2 Peptostreptococcus anaerobius DSM 2949, a genome-scale metabolic model of Peptostreptococcus anaerobius DSM 2949, version 2.01: 3 reactions and 4 genes.
Reactions are grouped by the subsystem they have in other AGORA2 strains.

1. biotin-[acetyl-CoA-carboxylase] ligase, irreversible, EC 6.2.1.11, 6.3.4.9, 6.3.4.10, 6.3.4.11, 6.3.4.15
   Biotinyl-5-AMP + Diphosphate => ATP + Biotin + H+  (cytoplasm)
   Genes: g.29656.CDS.260

2. biotin-carboxyl-carrier-protein:carbon-dioxide ligase (ADP-forming)
   Holocarboxylase (biotin covalent bound to Lys residue of apoC) + ATP + Bicarbonate => ADP + Carboxybiotin-carboxyl-carrier protein + H+ + phosphate  (cytoplasm)
   Genes: g.29656.CDS.269 and g.29656.CDS.881 and g.29656.CDS.260 and g.29656.CDS.260

3. Biotin synthase, EC 2.8.1.6
   S-Adenosyl-L-methionine + Dethiobiotin + Sulfur => Biotin + 5-Deoxyadenosine + H+ + L-methionine  (cytoplasm)
   Genes: 1122950.3.1061.peg

Genes: g.29656.CDS.260, g.29656.CDS.269, g.29656.CDS.881, 1122950.3.1061.peg

Subsystem: Biotin metabolism